One subsystem of RA11 (SystemsBioinformatics/pub-data), a genome-scale metabolic model of Pseudomonas putida KT2440: 4 reactions and 4 genes.

reaction | equation | compartment | EC | gene rule | PMID
NADH:ubiquinone oxidoreductase;NADH:ubiquinone oxidoreductase (internal);NADH:ubiquinone oxidoreductase 1 (external);NADH:ubiquinone oxidoreductase 2 (external) | NADH + H+ + UQ -> NAD+ + UQH2 | system | 1.6.5.9 | PP_0626 | -
aldehyde dehydrogenase;4-trimethylaminobutyraldehyde dehydrogenase;aldehyde:NAD+ oxidoreductase | Aldehydes + NAD+ + H2O -> Carboxylates + NADH + 2 H+ | system | 1.2.1.3 | PP_5120 or PP_5372 | -
aldehyde:NADP+ oxidoreductase;aldehyde dehydrogenase | Aldehydes + NADP+ + H2O -> Carboxylates + NADPH + 2 H+ | system | 1.2.1.4 | PP_5372 | -
NAD kinase;NAD(+) kinase | ATP + NAD+ -> ADP + NADP+ + H+ | system | 2.7.1.23 | PP_2012 | -

Subsystem: NAD/NADP-NADH/NADPH mitochondrial interconversion (yeast)